One subsystem of ArabidopsisCoreModel_any_kinetic (ankueken/network_reduction_by_balanced_complexes), a genome-scale metabolic model of Arabidopsis thaliana: 20 reactions and 11 genes.

1. ATP PR-transferase, EC 2.4.2.17
   Adenosine triphosphate + 5-Phosphoribosyl 1-pyrophosphate → H+, proton + Diphosphate, Pyrophosphate + 5-Phosphoribosyl-ATP  (chloroplast)
   Genes: ATP-PRT1 or ATP-PRT2

2. ATP PR-transferase, EC 2.4.2.17
   H+, proton + Diphosphate, Pyrophosphate + 5-Phosphoribosyl-ATP → Adenosine triphosphate + 5-Phosphoribosyl 1-pyrophosphate  (chloroplast)
   Genes: ATP-PRT1 or ATP-PRT2

3. Pr-ATP diphosphatase, EC 3.6.1.31
   2 H+, proton + Diphosphate, Pyrophosphate + 5-Phosphoribosyl-AMP → H2O, water + 5-Phosphoribosyl-ATP  (chloroplast)
   Genes: AT-IE

4. Pr-ATP diphosphatase, EC 3.6.1.31
   H2O, water + 5-Phosphoribosyl-ATP → 2 H+, proton + Diphosphate, Pyrophosphate + 5-Phosphoribosyl-AMP  (chloroplast)
   Genes: AT-IE

5. Hisol-P dehydrogenase, EC 1.1.1.23
   2 H+, proton + Nicotinamide adenine dinucleotide - reduced + Histidinal → Nicotinamide adenine dinucleotide + Histidinol  (chloroplast)
   Genes: HDH

6. Hisol-P dehydrogenase, EC 1.1.1.23
   Nicotinamide adenine dinucleotide + Histidinol → 2 H+, proton + Nicotinamide adenine dinucleotide - reduced + Histidinal  (chloroplast)
   Genes: HDH

7. Hisal-P dehydrogenase, EC 1.1.1.23
   H+, proton + Nicotinamide adenine dinucleotide - reduced + Histidine → H2O, water + Nicotinamide adenine dinucleotide + Histidinal  (chloroplast)
   Genes: HDH

8. Pr-AMP cyclohydrolase, EC 3.5.4.19
   H2O, water + 5-Phosphoribosyl-AMP → 1-(5-Phosphoribosyl)-5-[(5-phosphoribosylamino)methylideneamino]imidazole-4-carboxamide  (chloroplast)
   Genes: AT-IE

9. P-AICAR-P isomerase, EC 5.3.1.16
   1-(5-Phosphoribosyl)-5-[(5-phosphoribosylamino)methylideneamino]imidazole-4-carboxamide → 5-[(5-phospho-1-deoxyribulos-1-ylamino)methylideneamino]-1-(5-phosphoribosyl)imidazole-4-carboxamide  (chloroplast)
   Genes: APG10

10. ImGP synthase, EC 2.4.2.-, 4.1.3.-
   Glutamine + 5-[(5-phospho-1-deoxyribulos-1-ylamino)methylideneamino]-1-(5-phosphoribosyl)imidazole-4-carboxamide → Glutamate + Erythro-1-imidazol-4-glycerol 3-phosphate + 5-Amino-1-(5-Phospho-D-ribosyl)imidazole-4-carboxamide  (chloroplast)
   Genes: AT-HF

11. ImGP synthase, EC 2.4.2.-, 4.1.3.-
   Glutamate + Erythro-1-imidazol-4-glycerol 3-phosphate + 5-Amino-1-(5-Phospho-D-ribosyl)imidazole-4-carboxamide → Glutamine + 5-[(5-phospho-1-deoxyribulos-1-ylamino)methylideneamino]-1-(5-phosphoribosyl)imidazole-4-carboxamide  (chloroplast)
   Genes: AT-HF

12. P-AICAR-P isomerase, EC 5.3.1.16
   5-[(5-phospho-1-deoxyribulos-1-ylamino)methylideneamino]-1-(5-phosphoribosyl)imidazole-4-carboxamide → 1-(5-Phosphoribosyl)-5-[(5-phosphoribosylamino)methylideneamino]imidazole-4-carboxamide  (chloroplast)
   Genes: APG10

13. Pr-AMP cyclohydrolase, EC 3.5.4.19
   1-(5-Phosphoribosyl)-5-[(5-phosphoribosylamino)methylideneamino]imidazole-4-carboxamide → H2O, water + 5-Phosphoribosyl-AMP  (chloroplast)
   Genes: AT-IE

14. Hisol-P phosphatase, EC 3.1.3.15
   H2O, water + Histidinol phosphate → Orthophosphate + Histidinol  (chloroplast)
   Genes: IMPL2

15. Hisol-P phosphatase, EC 3.1.3.15
   Orthophosphate + Histidinol → H2O, water + Histidinol phosphate  (chloroplast)
   Genes: IMPL2

16. Hisal-P dehydrogenase, EC 1.1.1.23
   H2O, water + Nicotinamide adenine dinucleotide + Histidinal → H+, proton + Nicotinamide adenine dinucleotide - reduced + Histidine  (chloroplast)
   Genes: HDH

17. ImGP dehydratase, EC 4.2.1.19
   H2O, water + Imidazole acetol-phosphate → Erythro-1-imidazol-4-glycerol 3-phosphate  (chloroplast)
   Genes: IGPD or HISN5B

18. ImGP dehydratase, EC 4.2.1.19
   Erythro-1-imidazol-4-glycerol 3-phosphate → H2O, water + Imidazole acetol-phosphate  (chloroplast)
   Genes: IGPD or HISN5B

19. Hisol-P transaminase, EC 2.6.1.9
   Glutamate + Imidazole acetol-phosphate → alpha-Ketoglutarate, 2-Oxoglutarate + Histidinol phosphate  (chloroplast)
   Genes: HPA1 or HISN6B

20. Hisol-P transaminase, EC 2.6.1.9
   alpha-Ketoglutarate, 2-Oxoglutarate + Histidinol phosphate → Glutamate + Imidazole acetol-phosphate  (chloroplast)
   Genes: HPA1 or HISN6B

Genes: ATP-PRT1, ATP-PRT2, AT-IE, APG10, AT-HF, IGPD, HISN5B, HPA1, HISN6B, IMPL2, HDH

Subsystem: histidine synthesis